Path2Models BMID000000140524: Arachidonic acid metabolism
Organism: Chitinophaga pinensis (strain ATCC 43595 / DSM 2588 / NCIB 11800 / UQM 2034)
3 reactions and 5 genes.
The model assigns no subsystems; reactions are grouped by the KEGG pathway of their KEGG reaction, so a group may be only a fragment of its pathway. Arrows are two-way because the pipeline did not curate directions.

1. Glutathione: 15-HPETE oxidoreductase (MNXR17089_i), EC 1.11.1.9
   15(S)-HPETE(1-) + 2 glutathione ⇌ glutathione disulfide(2-) + H2O + 15(S)-HETE(1-)  (intracellular)
   Genes: Cpin_0876

2. Glutathione: 5-HPETE oxidoreductase (MNXR60350_i), EC 1.11.1.9
   2 glutathione + 5(S)-HPTE ⇌ glutathione disulfide(2-) + H2O + 5-hydroxy-6E,8Z,11Z,14Z-icosatetraenoate  (intracellular)
   Genes: Cpin_0876

3. (5-Glutamyl)-peptide:amino-acid 5-glutamyltransferase (MNXR59551_i), EC 2.3.2.2
   H(+) + an L-amino acid + leukotriene C4 ⇌ 5-L-glutamyl amino acid + leukotriene D4  (intracellular)
   Genes: Cpin_1305 or Cpin_5927 or MetaCyc_GHYR_1325_MONOMER or MetaCyc_GHYR_6011_MONOMER